One subsystem of workspaceFinalTests12thSep (franciscozorrilla/Chalmers-iGEM2018), a genome-scale metabolic model of an organism or community that the file does not name: 45 reactions and 43 genes.

- [protein]-L-serine + UDP-xylose → UDP + Xyl-L-Ser-[protein] in the system. HMR_7200 (EC 2.4.2.26), encoded by XYLT2 or XYLT1.
- UDP-galactose + Xyl-L-Ser-[protein] → Gal-Xyl-L-Ser-[protein] + UDP in the system. HMR_7202 (EC 2.4.1.133), encoded by B4GALT7.
- Gal-Xyl-L-Ser-[protein] + UDP-galactose → Gal2-Xyl-L-Ser-[protein] + UDP in the system. HMR_7203 (EC 2.4.1.134), encoded by B3GALT6.
- Gal2-Xyl-L-Ser-[protein] + UDP-glucuronate → 3-beta-D-glucuronosyl-3-beta-D-galactosyl-4-beta-D-galactosyl-O-beta-D-xylosylprotein + UDP in the system. HMR_7205 (EC 2.4.1.135), encoded by B3GAT1 or B3GAT2 or B3GAT3.
- 3-beta-D-glucuronosyl-3-beta-D-galactosyl-4-beta-D-galactosyl-O-beta-D-xylosylprotein + UDP-N-acetyl-D-galactosamine → chondroitin sulfate precursor (GalNAc-GlcA-(Gal)2-Xyl-L-Ser (protein)) + UDP in the system. HMR_7206 (EC 2.4.1.174), encoded by CSGALNACT1 or CSGALNACT2.
- chondroitin sulfate precursor (GalNAc-GlcA-(Gal)2-Xyl-L-Ser (protein)) + 2 PAPS → chondroitin sulfate A (GalNAc4S-GlcA), B (IdoA2S-GalNAc4S), and E (GalNAc4,6diS-GlcA), precursor 1 + 2 PAP in the system. HMR_7491 (EC 2.8.2.5, 2.8.2.35), encoded by CHST12 or CHST14 or CHST11 or CHST13.
- chondroitin sulfate A (GalNAc4S-GlcA), B (IdoA2S-GalNAc4S), and E (GalNAc4,6diS-GlcA), precursor 1 + 2 PAPS → chondroitin sulfate E (GalNAc4,6diS-GlcA), precursor 2 + 2 PAP in the system. HMR_7492 (EC 2.8.2.17), encoded by CHST7.
- chondroitin sulfate E (GalNAc4,6diS-GlcA), precursor 2 + UDP-glucuronate → chondroitin sulfate E (GalNAc4,6diS-GlcA), precursor 3 + UDP in the system. HMR_7493 (EC 2.4.1.175, 2.4.1.226), encoded by CHPF2 or CHPF or CHSY1 or CHSY3.
- chondroitin sulfate E (GalNAc4,6diS-GlcA), precursor 3 + UDP-N-acetylglucosamine → chondroitin sulfate E (GalNAc4,6diS-GlcA), precursor 4 + UDP in the system. HMR_7494 (EC 2.4.1.226), encoded by CHPF or CHSY1 or CSGALNACT1 or CSGALNACT2 or CHSY3.
- chondroitin sulfate E (GalNAc4,6diS-GlcA), precursor 4 + PAPS → chondroitin sulfate E (GalNAc4,6diS-GlcA), precursor 5a + PAP in the system. HMR_7551, encoded by CHST12 or CHST14 or CHST11 or CHST13.
- chondroitin sulfate E (GalNAc4,6diS-GlcA), precursor 5a + PAPS → chondroitin sulfate E (GalNAc4,6diS-GlcA) proteoglycan + PAP in the system. HMR_7553 (EC 2.8.2.17), encoded by CHST7.
- chondroitin sulfate E (GalNAc4,6diS-GlcA), precursor 4 + PAPS → chondroitin sulfate E (GalNAc4,6diS-GlcA), precursor 5b + PAP in the system. HMR_7552 (EC 2.8.2.17, 2.8.2.33), encoded by CHST3 or CHST7 or CHST15.
- chondroitin sulfate E (GalNAc4,6diS-GlcA), precursor 5b + PAPS → chondroitin sulfate E (GalNAc4,6diS-GlcA) proteoglycan + PAP in the system. HMR_7554, no gene assigned.
- chondroitin sulfate A (GalNAc4S-GlcA), B (IdoA2S-GalNAc4S), and E (GalNAc4,6diS-GlcA), precursor 1 + UDP-glucuronate → chondroitin sulfate A (GalNAc4S-GlcA) and B (IdoA2S-GalNAc4S), precursor 2 + UDP in the system. HMR_7495 (EC 2.4.1.175, 2.4.1.226), encoded by CHPF2 or CHPF or CHSY1 or CHSY3.
- chondroitin sulfate A (GalNAc4S-GlcA) and B (IdoA2S-GalNAc4S), precursor 2 + UDP-N-acetylglucosamine → chondroitin sulfate A (GalNAc4S-GlcA) and B (IdoA2S-GalNAc4S), precursor 3 + UDP in the system. HMR_7496 (EC 2.4.1.226), encoded by CHPF or CHSY1 or CSGALNACT1 or CSGALNACT2 or CHSY3.
- chondroitin sulfate A (GalNAc4S-GlcA) and B (IdoA2S-GalNAc4S), precursor 3 → chondroitin sulfate B (IdoA2S-GalNAc4S), precursor 4 in the system. HMR_7497, no gene assigned.
- chondroitin sulfate B (IdoA2S-GalNAc4S), precursor 4 + PAPS → chondroitin sulfate B (IdoA2S-GalNAc4s), precursor 5 + PAP in the system. HMR_7509 (EC 2.8.2.5, 2.8.2.35), encoded by CHST12 or CHST14 or CHST11 or CHST13.
- chondroitin sulfate B (IdoA2S-GalNAc4s), precursor 5 + PAPS → chondroitin sulfate B - dermatan sulfate (IdoA2S-GalNAc4S) proteoglycan + PAP in the system. HMR_7510 (EC 5.1.3.19, 2.8.2.-), encoded by DSE or UST.
- chondroitin sulfate A (GalNAc4S-GlcA) and B (IdoA2S-GalNAc4S), precursor 3 + PAPS → chondroitin sulfate A (GalNAc4S-GlcA) proteoglycan + PAP in the system. HMR_7498, encoded by CHST12 or CHST14 or CHST11 or CHST13.
- chondroitin sulfate precursor (GalNAc-GlcA-(Gal)2-Xyl-L-Ser (protein)) + 2 PAPS → chondroitin sulfate C (GalNAc6S-GlcA) and D (GlcNAc6S-GlcA2S), precursor 1 + 2 PAP in the system. HMR_7519 (EC 2.8.2.17, 2.8.2.33), encoded by CHST3 or CHST7 or CHST15.
- chondroitin sulfate C (GalNAc6S-GlcA) and D (GlcNAc6S-GlcA2S), precursor 1 + 2 PAPS → chondroitin sulfate E (GalNAc4,6diS-GlcA), precursor 2 + 2 PAP in the system. HMR_7490, no gene assigned.
- chondroitin sulfate C (GalNAc6S-GlcA) and D (GlcNAc6S-GlcA2S), precursor 1 + UDP-glucuronate → chondroitin sulfate C (GalNAc6S-GlcA), precursor 2 + UDP in the system. HMR_7520 (EC 2.4.1.175, 2.4.1.226), encoded by CHPF2 or CHPF or CHSY1 or CHSY3.
- chondroitin sulfate C (GalNAc6S-GlcA), precursor 2 + UDP-N-acetylglucosamine → chondroitin sulfate C (GalNAc6S-GlcA), precursor 3 + UDP in the system. HMR_7521 (EC 2.4.1.226), encoded by CHPF or CHSY1 or CSGALNACT1 or CSGALNACT2 or CHSY3.
- chondroitin sulfate C (GalNAc6S-GlcA), precursor 3 + PAPS → chondroitin sulfate C (GalNAc6S-GlcA) proteoglycan + PAP in the system. HMR_7522 (EC 2.8.2.17, 2.8.2.33), encoded by CHST3 or CHST7 or CHST15.
- chondroitin sulfate C (GalNAc6S-GlcA) and D (GlcNAc6S-GlcA2S), precursor 1 + PAPS → chondroitin sulfate D (GlcNAc6S-GlcA2S) precursor 2 + PAP in the system. HMR_7534 (EC 2.8.2.-), encoded by UST.
- chondroitin sulfate D (GlcNAc6S-GlcA2S) precursor 2 + UDP-glucuronate → chondroitin sulfate D (GlcNAc6S-GlcA2S), precursor 3 + UDP in the system. HMR_7535 (EC 2.4.1.175, 2.4.1.226), encoded by CHPF2 or CHPF or CHSY1 or CHSY3.
- chondroitin sulfate D (GlcNAc6S-GlcA2S), precursor 3 + UDP-N-acetylglucosamine → chondroitin sulfate D (GlcNAc6S-GlcA2S), precursor 4 + UDP in the system. HMR_7536 (EC 2.4.1.226), encoded by CHPF or CHSY1 or CSGALNACT1 or CSGALNACT2 or CHSY3.
- chondroitin sulfate D (GlcNAc6S-GlcA2S), precursor 4 + PAPS → chondroitin sulfate D (GlcNAc6S-GlcA2S), precursor 5 + PAP in the system. HMR_7537 (EC 2.8.2.17, 2.8.2.33), encoded by CHST3 or CHST7 or CHST15.
- chondroitin sulfate D (GlcNAc6S-GlcA2S), precursor 5 + PAPS → chondroitin sulfate D (GlcNAc6S-GlcA2S) proteoglycan + PAP in the system. HMR_7538 (EC 2.8.2.-), encoded by UST.
- 3-beta-D-glucuronosyl-3-beta-D-galactosyl-4-beta-D-galactosyl-O-beta-D-xylosylprotein + UDP-N-acetylglucosamine → heparan sulfate, precursor 1 + UDP in the system. HMR_7207 (EC 2.4.1.223), encoded by EXTL3 or EXTL2.
- heparan sulfate, precursor 1 + UDP-glucuronate → heparan sulfate, precursor 2 + UDP in the system. HMR_7208 (EC 2.4.1.224, 2.4.1.225), encoded by EXT2 or EXT1.
- heparan sulfate, precursor 2 + UDP-N-acetylglucosamine → heparan sulfate, precursor 3 + UDP in the system. HMR_7209 (EC 2.4.1.223, 2.4.1.224, 2.4.1.225), encoded by EXTL3 or EXT2 or EXTL1 or EXT1.
- heparan sulfate, precursor 3 + UDP-glucuronate → heparan sulfate, precursor 4 + UDP in the system. HMR_7210 (EC 2.4.1.224, 2.4.1.225), encoded by EXT2 or EXT1.
- heparan sulfate, precursor 4 + UDP-N-acetylglucosamine → heparan sulfate, precursor 5 + UDP in the system. HMR_7211 (EC 2.4.1.223, 2.4.1.224, 2.4.1.225), encoded by EXTL3 or EXT2 or EXTL1 or EXT1.
- heparan sulfate, precursor 5 + UDP-glucuronate → heparan sulfate, precursor 6 + UDP in the system. HMR_7212 (EC 2.4.1.224, 2.4.1.225), encoded by EXT2 or EXT1.
- heparan sulfate, precursor 6 + UDP-N-acetylglucosamine → heparan sulfate, precursor 7 + UDP in the system. HMR_7213 (EC 2.4.1.223, 2.4.1.224, 2.4.1.225), encoded by EXTL3 or EXT2 or EXTL1 or EXT1.
- heparan sulfate, precursor 7 + UDP-glucuronate → heparan sulfate, precursor 8 + UDP in the system. HMR_7214 (EC 2.4.1.224, 2.4.1.225), encoded by EXT2 or EXT1.
- heparan sulfate, precursor 8 + UDP-N-acetylglucosamine → heparan sulfate, precursor 9 + UDP in the system. HMR_7215 (EC 2.4.1.223, 2.4.1.224, 2.4.1.225), encoded by EXTL3 or EXT2 or EXTL1 or EXT1.
- 4 H2O + heparan sulfate, precursor 9 + 4 PAPS → 4 acetate + heparan sulfate, precursor 10 + 4 PAP in the system. HMR_7216 (EC 2.8.2.8), encoded by NDST1 or NDST4 or NDST3 or NDST2.
- heparan sulfate, precursor 10 → heparan sulfate, precursor 11 in the system. HMR_7217 (EC 5.1.3.17), encoded by GLCE.
- heparan sulfate, precursor 11 + 2 PAPS → heparan sulfate, precursor 12 + 2 PAP in the system. HMR_7218 (EC 2.8.2.-), encoded by HS2ST1.
- heparan sulfate, precursor 12 + 3 PAPS → heparan sulfate, precursor 13 + 3 PAP in the system. HMR_7219 (EC 2.8.2.-), encoded by HS6ST1 or HS6ST2 or HS6ST3.
- heparan sulfate, precursor 13 + PAPS → heparan sulfate, precursor 14 + PAP in the system. HMR_7220 (EC 2.8.2.23), encoded by HS3ST1 or HS3ST4 or HS3ST5.
- heparan sulfate, precursor 14 + PAPS → heparan sulfate, precursor 15 + PAP in the system. HMR_7221 (EC 2.8.2.23, 2.8.2.29), encoded by HS3ST2 or HS3ST4 or HS3ST5.
- heparan sulfate, precursor 15 + PAPS → heparan sulfate proteoglycan + PAP in the system. HMR_7222 (EC 2.8.2.23, 2.8.2.30), encoded by HS3ST1 or HS3ST3B1 or HS3ST3A1 or HS3ST6 or HS3ST4 or HS3ST5.

Subsystem: Chondroitin / heparan sulfate biosynthesis